AGORA2 Enterococcus faecalis B2687: Inositol phosphate metabolism
Organism: Enterococcus faecalis B2687
3 reactions and 1 gene.

reaction | equation | compartment | EC | gene rule | PMID
Myo-Inositol 1-Phosphatase | H2O + 1D-myo-inositol 1-phosphate(2-) → myo-inositol + phosphate | cytosol | 3.1.3.25 | SOK_RS18320 | -
Myo-Inositol 3-Phosphatase | H2O + 1D-myo-inositol 3-phosphate(2-) → myo-inositol + phosphate | cytosol | 3.1.3.25 | SOK_RS18320 | -
Myo-Inositol 4-Phosphatase | H2O + 1D-myo-inositol 4-phosphate(2-) → myo-inositol + phosphate | cytosol | 3.1.3.25 | SOK_RS18320 | -